Cardiolipin Biosynthesis CL(10:0(3-OH)/16:0/10:0(3-OH)/16:0) (SMP0670953)

Organism: Escherichia coli (strain MS 21-1)
Category: Metabolite Pathway / Metabolic
Propagated by homology from SMP0641353

Description:
Phospholipids are membrane components in E. coli. The major phospholipids of E. coli are phosphatidylethanolamine, phosphatidylglycerol, and cardiolipin. All phospholipids contain sn-glycerol-3-phosphate esterified with fatty acids at the sn-1 and sn-2 positions. The reaction starts from a glycerone phosphate (dihydroxyacetone phosphate) produced in glycolysis. The glycerone phosphate is transformed into an sn-glycerol 3-phosphate (glycerol 3 phosphate) by NADPH-driven glycerol-3-phosphate dehydrogenase. sn-Glycerol 3-phosphate is transformed to a 1-acyl-sn-glycerol 3-phosphate (lysophosphatidic acid). This can be achieved by an sn-glycerol-3-phosphate acyltransferase that interacts either with a long-chain acyl-CoA or with an acyl-[acp]. The 1-acyl-sn-glycerol 3-phosphate is transformed into a 1,2-diacyl-sn-glycerol 3-phosphate (phosphatidic acid) through a 1-acylglycerol-3-phosphate O-acyltransferase. This compound is then converted into a CPD-diacylglycerol through a CTP phosphatidate cytididyltransferase. CPD-diacylglycerol can be transformed either into an L-1-phosphatidylserine or an L-1-phosphatidylglycerol-phosphate through a phosphatidylserine synthase or a phosphatidylglycerophosphate synthase, respectively. The L-1-phosphatidylserine transforms into L-1-phosphatidylethanolamine through a phosphatidylserine decarboxylase. On the other hand, L-1-phosphatidylglycerol-phosphate gets transformed into an L-1-phosphatidyl-glycerol through a phosphatidylglycerophosphatase. These 2 products combine to produce a cardiolipin and an ethanolamine. The L-1 phosphatidyl-glycerol can also interact with cardiolipin synthase resulting in a glycerol and a cardiolipin.